SRR9222002.asm1 (Gibbons-Lab/2021_microbiome_course_data): Sulfur metabolism
Organism: an organism or community that the file does not name
4 reactions and 3 genes.
The model file names no subsystems; reactions are grouped by the subsystem or pathway that their identifiers have in BiGG, VMH, KEGG or MetaCyc, so a group may be only a fragment of its pathway.

- Adenosine 5'-phosphosulfate + Reduced thioredoxin -> AMP + 2 H+ + Sulfite + Oxidized thioredoxin in the cytosol. Adenosine 5'-phosphosulfate reductase; (EC 1.8.4.10), encoded by k141_70_201. KEGG R07176; MetaNetX MNXR95901.
- Reduced FMN + O2 + Taurine -> Aminoacetaldehyde + FMN C17H19N4O9P + H2O + H+ + Sulfite in the cytosol. FMNH2 dependent monooxygenase, no gene assigned. MetaNetX MNXR99498.
- Aminoacetaldehyde + H2O + NAD+ <-> Glycine + 2 H+ + NADH in the cytosol. Aminoacetaldehyde oxidation, encoded by k141_8_17. MetaNetX MNXR95752.
- 2 H+ [periplasm] + 3 Menaquinol 8 [cytosol] + Sulfite [periplasm] -> 3 H2O [periplasm] + Hydrogen sulfide [periplasm] + 3 Menaquinone 8 [cytosol]. Sulfite reductase (menaquinol) periplasmic, encoded by k141_52_126. MetaNetX MNXR104651.